# Metabolic pathways - Nomascus leucogenys (northern white-cheeked gibbon) (part 9 of 14)
KEGG pathway nle01100
Organism: Nomascus leucogenys (northern white-cheeked gibbon) (Eukaryotes > Animals > Mammals > Primates)
Projected from a reference pathway through KEGG orthologs, so not all of it need apply to this organism.

Further reactions:
  Cob(I)yrinate a,c diamide <=> Adenosyl cobyrinate a,c diamide. Cob(I)yrinate a,c diamide + ATP <=> Adenosyl cobyrinate a,c diamide + Triphosphate (R05220, EC 2.5.1.17). Catalysed by cob(I)alamin adenosyltransferase: MMAB.
  1-(5'-Phosphoribosyl)-5-amino-4-imidazolecarboxamide <=> 5-Amino-4-imidazolecarboxyamide. 1-(5'-Phosphoribosyl)-5-amino-4-imidazolecarboxamide + Diphosphate <=> 5-Amino-4-imidazolecarboxyamide + 5-Phospho-alpha-D-ribose 1-diphosphate (R04378, EC 2.4.2.7). Catalysed by adenine phosphoribosyltransferase: APRT.
  Hypoxanthine <=> Deoxyinosine. Deoxyinosine + Orthophosphate <=> Hypoxanthine + 2-Deoxy-D-ribose 1-phosphate (R02748, EC 2.4.2.1). Catalysed by purine-nucleoside phosphorylase: PNP.
  IMP <=> Hypoxanthine. IMP + Diphosphate <=> Hypoxanthine + 5-Phospho-alpha-D-ribose 1-diphosphate (R01132, EC 2.4.2.8). Catalysed by hypoxanthine phosphoribosyltransferase: HPRT1.
  IMP <=> GMP. IMP + Ammonia + NADP+ <=> GMP + NADPH + H+ (R01134, EC 1.7.1.7). Catalysed by GMP reductase: GMPR2 (100585337), GMPR (100587606).
  Dimethylallyl diphosphate <=> tRNA containing 6-isopentenyladenosine. Dimethylallyl diphosphate + tRNA adenine <=> Diphosphate + tRNA containing 6-isopentenyladenosine (R01122, EC 2.5.1.75). Catalysed by tRNA dimethylallyltransferase: TRIT1 (100606938).
  3-Methyl-2-oxobutanoic acid <=> [Dihydrolipoyllysine-residue (2-methylpropanoyl)transferase] S-(2-methylpropanoyl)dihydrolipoyllysine. 3-Methyl-2-oxobutanoic acid + Enzyme N6-(lipoyl)lysine <=> [Dihydrolipoyllysine-residue (2-methylpropanoyl)transferase] S-(2-methylpropanoyl)dihydrolipoyllysine + CO2 (R01701, EC 1.2.4.4). Catalysed by 2-oxoisovalerate dehydrogenase E1 component subunit alpha: BCKDHA; 2-oxoisovalerate dehydrogenase E1 component subunit beta: BCKDHB.
  2-Oxobutanoate <=> 2-(alpha-Hydroxypropyl)thiamine diphosphate. 2-Oxobutanoate + Thiamin diphosphate <=> 2-(alpha-Hydroxypropyl)thiamine diphosphate + CO2 (R10996, EC 1.2.4.4). Catalysed by 2-oxoisovalerate dehydrogenase E1 component subunit alpha: BCKDHA; 2-oxoisovalerate dehydrogenase E1 component subunit beta: BCKDHB.
  2-(alpha-Hydroxypropyl)thiamine diphosphate <=> Enzyme N6-(S-propyldihydrolipoyl)lysine. 2-(alpha-Hydroxypropyl)thiamine diphosphate + Enzyme N6-(lipoyl)lysine <=> Enzyme N6-(S-propyldihydrolipoyl)lysine + Thiamin diphosphate (R10997, EC 1.2.4.4). Catalysed by 2-oxoisovalerate dehydrogenase E1 component subunit alpha: BCKDHA; 2-oxoisovalerate dehydrogenase E1 component subunit beta: BCKDHB.
  (S)-3-Methyl-2-oxopentanoic acid <=> [Dihydrolipoyllysine-residue (2-methylpropanoyl)transferase] S-(2-methylbutanoyl)dihydrolipoyllysine. (S)-3-Methyl-2-oxopentanoic acid + Enzyme N6-(lipoyl)lysine <=> [Dihydrolipoyllysine-residue (2-methylpropanoyl)transferase] S-(2-methylbutanoyl)dihydrolipoyllysine + CO2 (R04225, EC 1.2.4.4). Catalysed by 2-oxoisovalerate dehydrogenase E1 component subunit alpha: BCKDHA; 2-oxoisovalerate dehydrogenase E1 component subunit beta: BCKDHB.
  (S)-2-Methylbutanoyl-CoA <=> [Dihydrolipoyllysine-residue (2-methylpropanoyl)transferase] S-(2-methylbutanoyl)dihydrolipoyllysine. (S)-2-Methylbutanoyl-CoA + Enzyme N6-(dihydrolipoyl)lysine <=> CoA + [Dihydrolipoyllysine-residue (2-methylpropanoyl)transferase] S-(2-methylbutanoyl)dihydrolipoyllysine (R03174, EC 2.3.1.168). Catalysed by 2-oxoisovalerate dehydrogenase E2 component (dihydrolipoyl transacylase): DBT.
  D-Fructose <=> D-Fructose 6-phosphate. ATP + D-Fructose <=> ADP + D-Fructose 6-phosphate (R00760, EC 2.7.1.1). Catalysed by hexokinase: HK3, HK2, HKDC1, HK1.
  D-Fructose <=> D-Fructose 1-phosphate. ATP + D-Fructose <=> ADP + D-Fructose 1-phosphate (R00866, EC 2.7.1.3). Catalysed by ketohexokinase: KHK (100601410).
  D-Fructose 1-phosphate <=> Glycerone phosphate. D-Fructose 1-phosphate <=> Glycerone phosphate + D-Glyceraldehyde (R02568, EC 4.1.2.13). Catalysed by fructose-bisphosphate aldolase, class I: ALDOC, ALDOB, ALDOA.
  alpha-D-Glucose <=> beta-D-Glucose (R01602, EC 5.1.3.3). Catalysed by aldose 1-epimerase: GALM.
  beta-D-Glucose <=> beta-D-Glucose 6-phosphate. ATP + beta-D-Glucose <=> ADP + beta-D-Glucose 6-phosphate (R01600, EC 2.7.1.1, 2.7.1.2). Catalysed by hexokinase: HK3, HK2, HKDC1, HK1; glucokinase: GCK.
  beta-D-Glucose <=> beta-D-Glucose 6-phosphate. beta-D-Glucose + ADP <=> beta-D-Glucose 6-phosphate + AMP (R09086, EC 2.7.1.147). Catalysed by ADP-dependent glucokinase: ADPGK.
  alpha-D-Glucose <=> Dextrin. Dextrin + H2O <=> D-Glucose + Dextrin (R01791, EC 3.2.1.10, 3.2.1.3). Catalysed by sucrase-isomaltase: SI (100585192); maltase-glucoamylase: MGAM (100590310), MGAM2 (100605801).
  alpha-D-Glucose 6-phosphate <=> alpha-D-Glucose. alpha-D-Glucose 6-phosphate + H2O <=> alpha-D-Glucose + Orthophosphate (R01788, EC 3.1.3.9). Catalysed by glucose-6-phosphatase: G6PC3 (100584622), G6PC1 (100607569), G6PC2 (100607735).
  (Man)1 (Ser/Thr)1 <=> (GlcNAc)1 (Man)1 (Ser/Thr)1. UDP-N-acetyl-D-glucosamine + G13027 <=> UDP + G13026 (R07619, EC 2.4.1.-). Catalysed by beta-1,2-N-acetylglucosaminyltransferase: POMGNT1 (100590586).
  (GlcNAc)1 (Man)1 (Ser/Thr)1 <=> (GlcNAc)2 (Man)1 (Ser/Thr)1. UDP-N-acetyl-D-glucosamine + G13026 <=> UDP + G13028 (R07621, EC 2.4.1.-). Catalysed by mannosyl alpha-1,6-glycoprotein beta-1,6-N-acetyl-glucosaminyltransferase, isozyme B: MGAT5B.
  CTP <=> CMP. CTP + H2O <=> CMP + Diphosphate (R00515, EC 3.6.1.9, 3.6.1.-). Catalysed by ectonucleotide pyrophosphatase/phosphodiesterase family member 1/3: ENPP1, ENPP3; putative bifunctional nucleoside triphosphate pyrophosphatase / methyltransferase: ASMTL (105738521).
  CMP <=> Cytidine. CMP + H2O <=> Cytidine + Orthophosphate (R00511, EC 3.1.3.5, 3.1.3.91). Catalysed by 5'-nucleotidase: NT5C, NT5C2, NT5M, NT5DC4, NT5C1B, NT5C1A; 5'-nucleotidase: NT5E; 7-methylguanosine nucleotidase: NT5C3B (100592623), NT5C3A (100601822).
  Cytidine <=> Uridine. Cytidine + H2O <=> Uridine + Ammonia (R01878, EC 3.5.4.5). Catalysed by cytidine deaminase: CDA (100598827).
  Malonate <=> Malonyl-CoA. ATP + Malonate + CoA <=> AMP + Diphosphate + Malonyl-CoA (R12300, EC 6.2.1.76, 6.2.1.-). Catalysed by malonyl-CoA/methylmalonyl-CoA synthetase: ACSF3.
  CMP <=> Cytidine. ATP + Cytidine <=> ADP + CMP (R00513, EC 2.7.1.48). Catalysed by uridine kinase: UCK1 (100583889), UCK2 (100600542).
  CMP <=> Cytidine. UTP + Cytidine <=> UDP + CMP (R00516). Catalysed by uridine kinase: UCK1, UCK2.
  CMP <=> Cytidine. GTP + Cytidine <=> GDP + CMP (R00517, EC 2.7.1.48). Catalysed by uridine kinase: UCK1, UCK2.
  CMP <=> Cytidine. dATP + Cytidine <=> dADP + CMP (R01548). Catalysed by uridine kinase: UCK1, UCK2.
  CMP <=> Cytidine. dGTP + Cytidine <=> dGDP + CMP (R02091). Catalysed by uridine kinase: UCK1, UCK2.
  CMP <=> Cytidine. dCTP + Cytidine <=> dCDP + CMP (R02371). Catalysed by uridine kinase: UCK1, UCK2.
  CMP <=> Cytidine. dUTP + Cytidine <=> dUDP + CMP (R02372). Catalysed by uridine kinase: UCK1, UCK2.
  CTP <=> CDP. CTP + H2O <=> CDP + Orthophosphate (R00569, EC 3.6.1.5). Catalysed by apyrase: ENTPD3, ENTPD8, ENTPD1.
  CDP <=> CMP. ATP + CMP <=> ADP + CDP (R00512, EC 2.7.4.14). Catalysed by UMP-CMP kinase: CMPK1; UMP-CMP kinase 2, mitochondrial: CMPK2.
  CDP <=> CMP. CDP + H2O <=> CMP + Orthophosphate (R00514, EC 3.6.1.5). Catalysed by apyrase: ENTPD3, ENTPD8, ENTPD1.
  dCTP <=> dCMP. dCTP + H2O <=> dCMP + Diphosphate (R01668, EC 3.6.1.12). Catalysed by dCTP diphosphatase: DCTPP1 (100584469).
  UTP <=> UDP. UTP + H2O <=> UDP + Orthophosphate (R00159, EC 3.6.1.5). Catalysed by apyrase: ENTPD3, ENTPD8, ENTPD1.
  dUDP <=> dUMP. ATP + dUMP <=> ADP + dUDP (R02098, EC 2.7.4.9). Catalysed by dTMP kinase: DTYMK.
  dUMP <=> dCMP. dCMP + H2O <=> dUMP + Ammonia (R01663, EC 3.5.4.12). Catalysed by dCMP deaminase: DCTD (100580526).
  L-Lysine + Biotin <=> Biocytin. Biocytin + H2O <=> Biotin + L-Lysine (R01077, EC 3.5.1.12). Catalysed by biotinidase: BTD (100584490).
  D-Proline <=> 1-Pyrroline-2-carboxylate. D-Proline + Oxygen <=> 1-Pyrroline-2-carboxylate + Hydrogen peroxide (R02894, EC 1.4.3.3). Catalysed by D-amino-acid oxidase: DAO.
  Cadaverine <=> 5-Aminopentanal. Cadaverine + H2O + Oxygen <=> 5-Aminopentanal + Ammonia + Hydrogen peroxide (R06740, EC 1.4.3.21). Catalysed by primary-amine oxidase: 100605185, AOC2 (100606201), 115833595.
  (S)-2,3,4,5-Tetrahydropyridine-2-carboxylate <=> L-Pipecolate. L-Pipecolate + Oxygen <=> (S)-2,3,4,5-Tetrahydropyridine-2-carboxylate + Hydrogen peroxide (R02204, EC 1.5.3.7). Catalysed by sarcosine oxidase / L-pipecolate oxidase: PIPOX.
  L-Serine <=> D-Serine (R00589, EC 5.1.1.18). Catalysed by serine racemase: SRR (100587573).
  L-Serine <=> Dehydroalanine. L-Serine <=> Dehydroalanine + H2O (R00590, EC 4.3.1.17). Catalysed by L-serine/L-threonine ammonia-lyase: SDS, SDSL.
  L-Serine <=> L-Cysteine. L-Serine + Hydrogen sulfide <=> L-Cysteine + H2O (R00891, EC 4.2.1.22). Catalysed by cystathionine beta-synthase: CBS.
  L-Serine <=> 5,10-Methylenetetrahydromethanopterin. L-Serine + 5,6,7,8-Tetrahydromethanopterin <=> 5,10-Methylenetetrahydromethanopterin + Glycine + H2O (R09099, EC 2.1.2.1). Catalysed by glycine hydroxymethyltransferase: SHMT1, SHMT2.
  Chitin <=> N-Acetyl-D-glucosamine. Chitin + H2O <=> N-Acetyl-D-glucosamine + Chitin (R01206, EC 3.2.1.14). Catalysed by chitinase: CHIA (100600050), CHIT1 (100600588), 100603319.
  N-Acetyl-D-glucosamine <=> N-Acetyl-D-mannosamine (R01207, EC 5.1.3.8). Catalysed by N-acylglucosamine 2-epimerase: RENBP (100587483).
  Chitin <=> Chitobiose. Chitin + H2O <=> Chitobiose + Chitin (R02334, EC 3.2.1.14). Catalysed by chitinase: CHIA, CHIT1, 100603319.
  Chitobiose <=> N-Acetyl-D-glucosamine. Chitobiose + H2O <=> 2 N-Acetyl-D-glucosamine (R00022, EC 3.2.1.52). Catalysed by hexosaminidase: HEXA, HEXB.
  Uroporphyrinogen I <=> Coproporphyrinogen I. Uroporphyrinogen I <=> Coproporphyrinogen I + 4 CO2 (R04972, EC 4.1.1.37). Catalysed by uroporphyrinogen decarboxylase: UROD.
  Heme <=> Biliverdin. Heme + 3 [Reduced NADPH---hemoprotein reductase] + 3 Oxygen <=> Biliverdin + CO + Fe2+ + 3 [Oxidized NADPH---hemoprotein reductase] + 3 H2O (R00311, EC 1.14.14.18). Catalysed by heme oxygenase 1: HMOX1 (100587046); heme oxygenase 2: HMOX2 (100599593).
  Heme <=> Cytochrome c. Cytochrome c <=> Apocytochrome c + Heme (R02480, EC 4.4.1.17). Catalysed by cytochrome c heme-lyase: 100581904.
  Heme <=> Heme O. Heme + H2O + trans,trans-Farnesyl diphosphate <=> Heme O + Diphosphate (R07411, EC 2.5.1.141). Catalysed by heme o synthase: 100586480.
  Heme O <=> Heme A. Heme O + H2O + 2 Acceptor <=> Heme A + 2 Reduced acceptor (R07412, EC 1.17.99.9). Catalysed by heme a synthase: COX15 (100599631).
  L-Proline <=> Hydroxyproline. L-Proline + 2-Oxoglutarate + Oxygen <=> Hydroxyproline + Succinate + CO2 (R01252, EC 1.14.11.2). Catalysed by prolyl 4-hydroxylase: P4HA2 (100593863), P4HA1 (100595647), P4HA3 (100605142).
  Hydroxyproline <=> L-1-Pyrroline-3-hydroxy-5-carboxylate. Hydroxyproline + NAD+ <=> L-1-Pyrroline-3-hydroxy-5-carboxylate + NADH + H+ (R03291, EC 1.5.1.2). Catalysed by pyrroline-5-carboxylate reductase: PYCR2, PYCR3, PYCR1.
  Hydroxyproline <=> L-1-Pyrroline-3-hydroxy-5-carboxylate. Hydroxyproline + NADP+ <=> L-1-Pyrroline-3-hydroxy-5-carboxylate + NADPH + H+ (R03293, EC 1.5.1.2). Catalysed by pyrroline-5-carboxylate reductase: PYCR2, PYCR3, PYCR1.
  Hydroxyproline <=> L-1-Pyrroline-3-hydroxy-5-carboxylate. Hydroxyproline + Quinone <=> L-1-Pyrroline-3-hydroxy-5-carboxylate + Hydroquinone (R03295, EC 1.5.5.3). Catalysed by hydroxyproline dehydrogenase: PRODH2 (100582687).
  alpha-D-Ribose 1-phosphate <=> D-Ribose 5-phosphate (R01057, EC 5.4.2.2, 5.4.2.7). Catalysed by phosphoglucomutase: PGM1; phosphoglucomutase / phosphopentomutase: PGM2.
  UMP <=> UTP. UTP + H2O <=> UMP + Diphosphate (R00662, EC 3.6.1.9, 3.6.1.-). Catalysed by ectonucleotide pyrophosphatase/phosphodiesterase family member 1/3: ENPP1, ENPP3; putative bifunctional nucleoside triphosphate pyrophosphatase / methyltransferase: ASMTL.
  UMP <=> Uridine. UMP + H2O <=> Uridine + Orthophosphate (R00963, EC 3.1.3.5). Catalysed by 5'-nucleotidase: NT5C, NT5C2, NT5M, NT5DC4, NT5C1B, NT5C1A; 5'-nucleotidase: NT5E.
  UMP <=> Uridine. UTP + Uridine <=> UDP + UMP (R00967). Catalysed by uridine kinase: UCK1, UCK2.
  UMP <=> Uridine. GTP + Uridine <=> GDP + UMP (R00968, EC 2.7.1.48). Catalysed by uridine kinase: UCK1, UCK2.
  UMP <=> Uridine. ITP + Uridine <=> IDP + UMP (R00970). Catalysed by uridine kinase: UCK1, UCK2.
  UMP <=> Uridine. dGTP + Uridine <=> dGDP + UMP (R01880). Catalysed by uridine kinase: UCK1, UCK2.
  UMP <=> Uridine. dTTP + Uridine <=> dTDP + UMP (R02097). Catalysed by uridine kinase: UCK1, UCK2.
  UMP <=> Uridine. dCTP + Uridine <=> dCDP + UMP (R02327). Catalysed by uridine kinase: UCK1, UCK2.
  UMP <=> Uridine. dUTP + Uridine <=> dUDP + UMP (R02332). Catalysed by uridine kinase: UCK1, UCK2.
  Riboflavin <=> FMN. FMN + H2O <=> Riboflavin + Orthophosphate (R00548, EC 3.1.3.2). Catalysed by tartrate-resistant acid phosphatase type 5: ACP5 (100604504); low molecular weight phosphotyrosine protein phosphatase: 100588332, ACP1; lysosomal acid phosphatase: ACP2 (100607565).
  FAD <=> FMN. FAD + H2O <=> AMP + FMN (R00160, EC 3.6.1.9). Catalysed by ectonucleotide pyrophosphatase/phosphodiesterase family member 1/3: ENPP1, ENPP3.
  Thiamin diphosphate <=> Thiamin monophosphate. Thiamin diphosphate + H2O <=> Thiamin monophosphate + Orthophosphate (R00615, EC 3.6.1.15). Catalysed by nucleoside-triphosphatase: NTPCR.
  Thiamin diphosphate <=> Thiamin triphosphate. Thiamin triphosphate + H2O <=> Thiamin diphosphate + Orthophosphate (R00618, EC 3.6.1.28). Catalysed by thiamine-triphosphatase: THTPA (100603625).
  Thiamin diphosphate <=> Thiamin triphosphate. Thiamin diphosphate + ADP <=> Thiamin triphosphate + AMP (R11319, EC 2.7.4.3). Catalysed by adenylate kinase: AK7, AK1, AK8, AK2, AK4, AK5, 115833536.
  1-Phosphatidyl-D-myo-inositol <=> Inositol 1-phosphate. 1-Phosphatidyl-D-myo-inositol + H2O <=> Inositol 1-phosphate + 1,2-Diacyl-sn-glycerol (R03332, EC 3.1.4.11). Catalysed by phosphatidylinositol phospholipase C, gamma-1: PLCG1; phosphatidylinositol phospholipase C, delta: PLCD1, PLCD4, PLCD3; phosphatidylinositol phospholipase C, beta: PLCB1, PLCB4, PLCB3, PLCB2; phosphatidylinositol phospholipase C, gamma-2: PLCG2; phosphatidylinositol phospholipase C, epsilon: PLCE1; phosphatidylinositol phospholipase C, zeta: PLCZ1; phosphatidylinositol phospholipase C, eta: PLCH1, PLCH2.
  Inositol 1-phosphate <=> myo-Inositol. Inositol 1-phosphate + H2O <=> myo-Inositol + Orthophosphate (R01185, EC 3.1.3.25). Catalysed by myo-inositol-1(or 4)-monophosphatase: 100588080, IMPA2.
  myo-Inositol + CDP-diacylglycerol <=> 1-Phosphatidyl-D-myo-inositol. CDP-diacylglycerol + myo-Inositol <=> CMP + 1-Phosphatidyl-D-myo-inositol (R01802, EC 2.7.8.11). Catalysed by CDP-diacylglycerol--inositol 3-phosphatidyltransferase: CDIPT (100601495).
  1-Phosphatidyl-D-myo-inositol <=> 1-Phosphatidyl-1D-myo-inositol 3-phosphate. ATP + 1-Phosphatidyl-D-myo-inositol <=> ADP + 1-Phosphatidyl-1D-myo-inositol 3-phosphate (R03362, EC 2.7.1.137, 2.7.1.154). Catalysed by phosphatidylinositol 3-kinase: PIK3C3 (100584840); phosphatidylinositol-4-phosphate 3-kinase: PIK3C2G (100579720), PIK3C2B (100597241), PIK3C2A (100597578).
  1-Phosphatidyl-D-myo-inositol <=> 1-Phosphatidyl-1D-myo-inositol 3-phosphate. 1-Phosphatidyl-1D-myo-inositol 3-phosphate + H2O <=> 1-Phosphatidyl-D-myo-inositol + Orthophosphate (R03363, EC 3.1.3.64, 3.1.3.67). Catalysed by myotubularin: MTM1 (100587311); phosphatidylinositol-3,4,5-trisphosphate 3-phosphatase and dual-specificity protein phosphatase PTEN: PTEN (100605147).
  1-Phosphatidyl-D-myo-inositol <=> 1-Phosphatidyl-1D-myo-inositol 4-phosphate. 1-Phosphatidyl-1D-myo-inositol 4-phosphate + H2O <=> 1-Phosphatidyl-D-myo-inositol + Orthophosphate (R11680, EC 3.1.3.-). Catalysed by phosphatidylinositol 4-phosphatase: SACM1L (100605378); phosphatidylinositol 4-phosphatase: INPP5F (100595771).
  1-Phosphatidyl-1D-myo-inositol 4-phosphate <=> 1-Phosphatidyl-D-myo-inositol 4,5-bisphosphate. 1-Phosphatidyl-D-myo-inositol 4,5-bisphosphate + H2O <=> 1-Phosphatidyl-1D-myo-inositol 4-phosphate + Orthophosphate (R04404, EC 3.1.3.36). Catalysed by inositol polyphosphate 5-phosphatase INPP5B/F: INPP5B (100599622), OCRL (100603753); inositol polyphosphate 5-phosphatase INPP5E: INPP5E (100601830); synaptojanin: SYNJ2 (100597231), SYNJ1 (100598449).
  1-Phosphatidyl-1D-myo-inositol 4-phosphate <=> 1-Phosphatidyl-1D-myo-inositol 3,4-bisphosphate. ATP + 1-Phosphatidyl-1D-myo-inositol 4-phosphate <=> ADP + 1-Phosphatidyl-1D-myo-inositol 3,4-bisphosphate (R05795, EC 2.7.1.154). Catalysed by phosphatidylinositol-4-phosphate 3-kinase: PIK3C2G, PIK3C2B, PIK3C2A.
  1-Phosphatidyl-1D-myo-inositol 3,4-bisphosphate <=> 1-Phosphatidyl-1D-myo-inositol 3-phosphate. 1-Phosphatidyl-1D-myo-inositol 3,4-bisphosphate + H2O <=> 1-Phosphatidyl-1D-myo-inositol 3-phosphate + Orthophosphate (R07299, EC 3.1.3.66). Catalysed by inositol polyphosphate-4-phosphatase: INPP4A, INPP4B.
  (GlcN)1 (Ino-P)1 <=> 6-(alpha-D-glucosaminyl)-1D-myo-inositol. G00144 + H2O <=> 6-(alpha-D-glucosaminyl)-1D-myo-inositol + Phosphatidate (R06623, EC 3.1.4.50). Catalysed by glycosylphosphatidylinositol phospholipase D: GPLD1 (100598329).
  (GlcN)1 (Ino(acyl)-P)1 (Man)3 (EtN)1 (P)1 <=> (GlcN)1 (Ino(acyl)-P)1 (Man)4 (EtN)1 (P)1. Dolichyl phosphate D-mannose + G00149 <=> Dolichyl phosphate + G00140 (R07129, EC 2.4.1.-). Catalysed by GPI mannosyltransferase 4: PIGZ (100602823).
  (GlcN)1 (Ino(acyl)-P)1 (Man)4 (EtN)1 (P)1 <=> (GlcN)1 (Ino(acyl)-P)1 (Man)4 (EtN)2 (P)2. Phosphatidylethanolamine + G00140 <=> 1,2-Diacyl-sn-glycerol + G00141 (R05923, EC 2.7.-.-). Catalysed by GPI ethanolamine phosphate transferase 2/3 subunit F: PIGF; GPI ethanolamine phosphate transferase 3 subunit O: PIGO.
  (GlcN)1 (Ino(acyl)-P)1 (Man)4 (EtN)2 (P)2 <=> (GlcN)1 (Ino(acyl)-P)1 (Man)4 (EtN)3 (P)3. Phosphatidylethanolamine + G00141 <=> 1,2-Diacyl-sn-glycerol + G00151 (R05924, EC 2.7.-.-). Catalysed by GPI ethanolamine phosphate transferase 2/3 subunit F: PIGF; ethanolamine phosphate transferase 2 subunit G: PIGG.
  Menaquinone <=> Menaquinol. Menaquinone + H+ + NADH <=> Menaquinol + NAD+ (R02964, EC 1.6.5.2). Catalysed by NAD(P)H dehydrogenase (quinone): NQO1 (100602948).
  2-Polyprenyl-6-methoxyphenol <=> 2-Polyprenyl-6-methoxy-1,4-benzoquinone. 2-Polyprenyl-6-methoxyphenol + Oxygen <=> 2-Polyprenyl-6-methoxy-1,4-benzoquinone + H2O (R08773, EC 1.14.13.-). Catalysed by 4-hydroxy-3-polyprenylbenzoate 5-hydroxylase / 2-methoxy-6-polyprenylphenol 4-hydroxylase: COQ6.
  2-Polyprenyl-6-methoxy-1,4-benzoquinone <=> 2-Polyprenyl-3-methyl-6-methoxy-1,4-benzoquinone. 2-Polyprenyl-6-methoxy-1,4-benzoquinone + S-Adenosyl-L-methionine <=> 2-Polyprenyl-3-methyl-6-methoxy-1,4-benzoquinone + S-Adenosyl-L-homocysteine (R08774). Catalysed by 2-methoxy-6-polyprenyl-1,4-benzoquinol methylase: COQ5.
  2-Polyprenyl-3-methyl-6-methoxy-1,4-benzoquinone <=> 2-Polyprenyl-3-methyl-5-hydroxy-6-methoxy-1,4-benzoquinone. 2-Polyprenyl-3-methyl-6-methoxy-1,4-benzoquinone + Reduced acceptor + Oxygen <=> 2-Polyprenyl-3-methyl-5-hydroxy-6-methoxy-1,4-benzoquinone + Acceptor + H2O (R08775, EC 1.14.13.-). Catalysed by 3-demethoxyubiquinol 3-hydroxylase: COQ7.
  L-Homocysteine <=> L-Methionine. S-Methyl-L-methionine + L-Homocysteine <=> 2 L-Methionine (R11063, EC 2.1.1.10). Catalysed by homocysteine S-methyltransferase: BHMT2 (100588253).
  UDP-glucose <=> D-Glucose 1-phosphate. UDP-glucose + H2O <=> UMP + D-Glucose 1-phosphate (R00287, EC 3.6.1.9). Catalysed by ectonucleotide pyrophosphatase/phosphodiesterase family member 1/3: ENPP1, ENPP3.
  Sucrose <=> D-Glucose + D-Fructose. Sucrose + H2O <=> D-Fructose + D-Glucose (R00801, EC 3.2.1.10, 3.2.1.20, 3.2.1.48). Catalysed by sucrase-isomaltase: SI; maltase-glucoamylase: MGAM, MGAM2; lysosomal alpha-glucosidase: GAA (100584142).
  D-Glucose 1-phosphate <=> alpha-D-Glucose 1,6-bisphosphate. 3-Phospho-D-glyceroyl phosphate + D-Glucose 1-phosphate <=> 3-Phospho-D-glycerate + alpha-D-Glucose 1,6-bisphosphate (R01660, EC 2.7.1.106). Catalysed by glucose-1,6-bisphosphate synthase: PGM2L1 (100604822).
  alpha,alpha-Trehalose <=> D-Glucose. alpha,alpha-Trehalose + H2O <=> 2 D-Glucose (R00010, EC 3.2.1.28). Catalysed by alpha,alpha-trehalase: TREH (100589196).
  Cellobiose <=> D-Glucose. Cellobiose + H2O <=> 2 D-Glucose (R00306, EC 3.2.1.21). Catalysed by beta-glucosidase: 100588339.
  Cellodextrin <=> Cellobiose. Cellodextrin + (n-2) H2O <=> (n-2) D-Glucose + Cellobiose (R02887, EC 3.2.1.21). Catalysed by beta-glucosidase: 100588339.
  beta-D-Glucoside <=> D-Glucose. beta-D-Glucoside + H2O <=> D-Glucose + ROH (R03527, EC 3.2.1.21). Catalysed by beta-glucosidase: 100588339.
  UDP-glucuronate <=> D-Glucuronate. UDP-glucuronate + H2O <=> UDP + D-Glucuronate (R08615, EC 2.4.1.17). Catalysed by glucuronosyltransferase: 100591991, 100592283, 100595401, 100595736, 100596311, 100596642, 100597206, 100598804, 100599361, 100599929, 100600348, 105738256.
  D-Glucuronolactone <=> D-Glucarate. D-Glucuronolactone + NAD+ + 2 H2O <=> D-Glucarate + NADH + H+ (R02957, EC 1.2.1.3). Catalysed by aldehyde dehydrogenase (NAD+): ALDH3A2, ALDH2, ALDH1B1, 115833843, 115834355; aldehyde dehydrogenase family 9 member A1: ALDH9A1; aldehyde dehydrogenase family 7 member A1: ALDH7A1.
  L-Arabitol <=> L-Arabinose. L-Arabitol + NAD+ <=> L-Arabinose + NADH + H+ (R01758, EC 1.1.1.21). Catalysed by aldehyde reductase: AKR1B1 (100585224), AKR1B10 (100585902).
  L-Arabitol <=> L-Arabinose. L-Arabitol + NADP+ <=> L-Arabinose + NADPH + H+ (R01759, EC 1.1.1.21). Catalysed by aldehyde reductase: AKR1B1, AKR1B10.
  (GlcNAc)3 (Man)3 (Asn)1 <=> (GlcNAc)3 (LFuc)1 (Man)3 (Asn)1. GDP-L-fucose + G00014 <=> GDP + G10770 (R09319, EC 2.4.1.68). Catalysed by glycoprotein 6-alpha-L-fucosyltransferase: FUT8.
  (Gal)1 (GlcNAc)3 (LFuc)1 (Man)3 (Asn)1 <=> (Gal)1 (GlcNAc)2 (LFuc)1 (Man)3 (Asn)1. G13057 + H2O <=> N-Acetyl-D-glucosamine + G13058 (R09323, EC 3.2.1.52). Catalysed by hexosaminidase: HEXD (100589579).
  Indole-3-acetaldehyde <=> Indole-3-acetate. Indole-3-acetaldehyde + NAD+ + H2O <=> Indole-3-acetate + NADH + H+ (R02678, EC 1.2.1.3). Catalysed by aldehyde dehydrogenase (NAD+): ALDH3A2, ALDH2, ALDH1B1, 115833843, 115834355; aldehyde dehydrogenase family 9 member A1: ALDH9A1; aldehyde dehydrogenase family 7 member A1: ALDH7A1.
  L-Tryptophan <=> Indolepyruvate. L-Tryptophan + H2O + Oxygen <=> Indolepyruvate + Ammonia + Hydrogen peroxide (R00677, EC 1.4.3.2). Catalysed by L-amino-acid oxidase: IL4I1.
  3,4-Dihydroxyphenylacetaldehyde <=> 3,4-Dihydroxyphenylacetate. 3,4-Dihydroxyphenylacetaldehyde + NAD+ + H2O <=> 3,4-Dihydroxyphenylacetate + NADH + H+ (R03300, EC 1.2.1.5). Catalysed by aldehyde dehydrogenase (NAD(P)+): 100582304, 100582987, ALDH3A1.
  3,4-Dihydroxyphenylacetaldehyde <=> 3,4-Dihydroxyphenylacetate. 3,4-Dihydroxyphenylacetaldehyde + NADP+ + H2O <=> 3,4-Dihydroxyphenylacetate + NADPH + H+ (R03302, EC 1.2.1.5). Catalysed by aldehyde dehydrogenase (NAD(P)+): 100582304, 100582987, ALDH3A1.
  L-Formylkynurenine <=> Formylanthranilate. L-Formylkynurenine + H2O <=> Formylanthranilate + L-Alanine (R03936, EC 3.7.1.3). Catalysed by kynureninase: KYNU.
  Formylanthranilate <=> Anthranilate. Formylanthranilate + H2O <=> Formate + Anthranilate (R00988, EC 3.5.1.9). Catalysed by arylformamidase: AFMID.
  Anthranilate <=> L-Kynurenine. L-Kynurenine + H2O <=> Anthranilate + L-Alanine (R00987, EC 3.7.1.3). Catalysed by kynureninase: KYNU.
  L-Kynurenine <=> 4-(2-Aminophenyl)-2,4-dioxobutanoate. L-Kynurenine + 2-Oxoglutarate <=> 4-(2-Aminophenyl)-2,4-dioxobutanoate + L-Glutamate (R01956, EC 2.6.1.7). Catalysed by kynurenine---oxoglutarate transaminase / cysteine-S-conjugate beta-lyase / glutamine---phenylpyruvate transaminase: KYAT3, KYAT1; kynurenine/2-aminoadipate aminotransferase: AADAT.
  3-Hydroxyanthranilate <=> Cinnavalininate. 2 3-Hydroxyanthranilate + 4 Oxygen <=> Cinnavalininate + 2 Superoxide + 2 Hydrogen peroxide + 2 H+ (R02670, EC 1.11.1.6). Catalysed by catalase: CAT.
  Nicotinamide <=> 1-Methylnicotinamide. S-Adenosyl-L-methionine + Nicotinamide + H+ <=> S-Adenosyl-L-homocysteine + 1-Methylnicotinamide (R01269, EC 2.1.1.1). Catalysed by nicotinamide N-methyltransferase: NNMT (100592910).
  1-Methylnicotinamide <=> N1-Methyl-4-pyridone-5-carboxamide. 1-Methylnicotinamide + Oxygen + H2O <=> N1-Methyl-4-pyridone-5-carboxamide + Hydrogen peroxide + H+ (R04085, EC 1.2.3.1). Catalysed by aldehyde oxidase: 100583419, AOX1.
  1-Methylnicotinamide <=> N1-Methyl-2-pyridone-5-carboxamide. 1-Methylnicotinamide + Oxygen + H2O <=> N1-Methyl-2-pyridone-5-carboxamide + Hydrogen peroxide + H+ (R08408, EC 1.2.3.1). Catalysed by aldehyde oxidase: 100583419, AOX1.
  Nicotinate D-ribonucleotide <=> Deamino-NAD+. Deamino-NAD+ + H2O <=> AMP + Nicotinate D-ribonucleotide (R03004, EC 3.6.1.22, 3.6.1.9). Catalysed by ectonucleotide pyrophosphatase/phosphodiesterase family member 1/3: ENPP1, ENPP3; NAD+ diphosphatase: NUDT12 (100605739).
  Nicotinate D-ribonucleotide <=> Nicotinate D-ribonucleoside. Nicotinate D-ribonucleotide + H2O <=> Nicotinate D-ribonucleoside + Orthophosphate (R03346, EC 3.1.3.5). Catalysed by 5'-nucleotidase: NT5C, NT5C2, NT5M, NT5DC4, NT5C1B, NT5C1A; 5'-nucleotidase: NT5E.
  Nicotinate D-ribonucleoside <=> Nicotinate. Nicotinate D-ribonucleoside + Orthophosphate <=> Nicotinate + alpha-D-Ribose 1-phosphate + H+ (R02295, EC 2.4.2.1). Catalysed by purine-nucleoside phosphorylase: PNP.
  Nicotinate D-ribonucleotide <=> Nicotinate D-ribonucleoside. Nicotinate D-ribonucleotide + ADP <=> Nicotinate D-ribonucleoside + ATP (R03347, EC 2.7.1.173). Catalysed by nicotinamide/nicotinate riboside kinase: NMRK1 (100588511), NMRK2 (100589002).
  NAD+ <=> Nicotinamide. NAD+ + H2O <=> Nicotinamide + ADP-ribose (R00102, EC 3.2.2.6). Catalysed by ADP-ribosyl cyclase 1: CD38 (100606960); ADP-ribosyl cyclase 2: BST1 (100606064); NAD(+) hydrolase SARM1: SARM1 (100592607).
  NAD+ <=> NADP+. ATP + NAD+ <=> ADP + NADP+ (R00104, EC 2.7.1.23). Catalysed by NAD+ kinase: NADK (100583471), NADK2 (100585865).
  NAD+ <=> Nicotinamide. NAD+ + Histone N6-acetyl-L-lysine + H2O <=> Nicotinamide + Histone-L-lysine + O-Acetyl-ADP-ribose + H+ (R10633, EC 2.3.1.286). Catalysed by NAD-dependent protein deacetylase sirtuin 1: SIRT1 (100605499); NAD-dependent protein deacetylase sirtuin 2: SIRT2 (100599033); NAD-dependent protein deacetylase sirtuin 3: SIRT3 (100604320); NAD-dependent protein deacetylase/lipoamidase sirtuin 4: SIRT4 (100586803); NAD-dependent protein deacetylase sirtuin 5: SIRT5 (100582821); NAD-dependent protein deacetylase sirtuin 6: SIRT6 (100592506); NAD-dependent protein deacetylase sirtuin 7: SIRT7 (100593210).
  NAD+ <=> Nicotinamide. NAD+ + Protein N6-acetyl-L-lysine + H2O <=> Nicotinamide + Protein lysine + O-Acetyl-ADP-ribose + H+ (R10634, EC 2.3.1.286). Catalysed by NAD-dependent protein deacetylase sirtuin 1: SIRT1; NAD-dependent protein deacetylase sirtuin 2: SIRT2; NAD-dependent protein deacetylase sirtuin 3: SIRT3; NAD-dependent protein deacetylase/lipoamidase sirtuin 4: SIRT4; NAD-dependent protein deacetylase sirtuin 5: SIRT5; NAD-dependent protein deacetylase sirtuin 6: SIRT6; NAD-dependent protein deacetylase sirtuin 7: SIRT7.
  NAD+ <=> NADP+. NADPH + NAD+ + H+ <=> NADP+ + NADH + H+ (R13176, EC 7.1.1.1). Catalysed by proton-translocating NAD(P)+ transhydrogenase: NNT (100589904).
  dGDP <=> dGTP. dGTP + Pyruvate <=> dGDP + Phosphoenolpyruvate (R01858, EC 2.7.1.40). Catalysed by pyruvate kinase: PKM; pyruvate kinase isozymes R/L: PKLR.
  dGDP <=> dGMP. ATP + dGMP <=> ADP + dGDP (R02090, EC 2.7.4.8). Catalysed by guanylate kinase: GUK1.
  dCDP <=> dCMP. ATP + dCMP <=> ADP + dCDP (R01665, EC 2.7.4.14). Catalysed by UMP-CMP kinase: CMPK1; UMP-CMP kinase 2, mitochondrial: CMPK2.
  dCDP <=> dCMP. dCDP + H2O <=> dCMP + Orthophosphate (R01667, EC 3.6.1.12). Catalysed by dCTP diphosphatase: DCTPP1.
  Links Enzyme N6-(lipoyl)lysine + 4-Methyl-2-oxopentanoate and [Dihydrolipoyllysine-residue (2-methylpropanoyl)transferase] S-(3-methylbutanoyl)dihydrolipoyllysine. 4-Methyl-2-oxopentanoate + Enzyme N6-(lipoyl)lysine <=> [Dihydrolipoyllysine-residue (2-methylpropanoyl)transferase] S-(3-methylbutanoyl)dihydrolipoyllysine + CO2 (R01702, EC 1.2.4.4). Catalysed by 2-oxoisovalerate dehydrogenase E1 component subunit alpha: BCKDHA; 2-oxoisovalerate dehydrogenase E1 component subunit beta: BCKDHB.
  L-Arginine <=> N(omega)-Hydroxyarginine. L-Arginine + Oxygen + NADPH + H+ <=> N(omega)-Hydroxyarginine + NADP+ + H2O (R00558, EC 1.14.13.39). Catalysed by nitric-oxide synthase, brain: NOS1 (100597250); nitric-oxide synthase, inducible: NOS2 (100589003); nitric-oxide synthase, endothelial: NOS3 (100592456).
  N(omega)-Hydroxyarginine <=> Nitric oxide. NADPH + 2 N(omega)-Hydroxyarginine + 2 Oxygen + H+ <=> NADP+ + 2 Nitric oxide + 2 L-Citrulline + 2 H2O (R00111, EC 1.14.13.39). Catalysed by nitric-oxide synthase, brain: NOS1; nitric-oxide synthase, inducible: NOS2; nitric-oxide synthase, endothelial: NOS3.
  4-Guanidinobutanoate <=> 4-Aminobutanoate. L-Arginine + 4-Aminobutanoate <=> L-Ornithine + 4-Guanidinobutanoate (R01989, EC 2.1.4.1). Catalysed by glycine amidinotransferase: GATM.
